One subsystem of Prokaryote_Universal (emmamglass/reconstructor), a genome-scale metabolic model of an organism or community that the file does not name: 6 reactions.
The model file names no subsystems; reactions are grouped by the subsystem or pathway that their identifiers have in BiGG, VMH, KEGG or MetaCyc, so a group may be only a fragment of its pathway.

reaction | equation | compartment | EC | gene rule | PMID
F(1)-Atpase | ADP [cytosol] + Phosphate [extracellular] + 4 H+ [extracellular] <-> H2O [cytosol] + ATP [cytosol] + 3 H+ [cytosol] | several | 3.6.3.14, 7.1.2.2 | - | -
Coupling Factors (F0, F1 And Cf1) | ADP [cytosol] + Phosphate [extracellular] + 4 H+ [extracellular] <-> H2O [cytosol] + ATP [cytosol] + 3 H+ [cytosol] | several | 3.6.3.14, 7.1.2.2 | - | -
Coupling Factors (F0, F1 And Cf1) | H2O [extracellular] + ATP [cytosol] + 3 H+ [extracellular] <-> ADP [cytosol] + Phosphate [cytosol] + 4 H+ [cytosol] | several | 3.6.3.14, 7.1.2.2 | - | -
ATP phosphohydrolase (H+-transporting) | H2O [extracellular] + ATP [cytosol] + 3 H+ [extracellular] <-> ADP [cytosol] + Phosphate [cytosol] + 4 H+ [cytosol] | several | 3.6.3.14, 7.1.2.2 | - | -
ATP phosphohydrolase (H+-transporting) | H2O [extracellular] + ATP [cytosol] + 3 H+ [extracellular] <-> ADP [cytosol] + Phosphate [cytosol] + 4 H+ [cytosol] | several | 3.6.3.14, 7.1.2.2 | - | -
ATP phosphohydrolase (H+-transporting) | H2O [extracellular] + ATP [cytosol] + 3 H+ [extracellular] <-> ADP [cytosol] + Phosphate [cytosol] + 4 H+ [cytosol] | several | 3.6.3.14, 7.1.2.2 | - | -

Subsystem: ATP biosynthesis